Degradation of aromatic compounds - Pandoraea pnomenusa 3kgm
KEGG pathway ppk01220
Organism: Pandoraea pnomenusa 3kgm (Prokaryotes > Bacteria > Betaproteobacteria > Pandoraea)
Genes are placed on KEGG's reference pathway by orthology. The organism may not use every step.
Class: Pathway map

Catechol meta-cleavage, catechol => acetyl-CoA / 4-methylcatechol => propanoyl-CoA (module M00569, complete in this genome):
(1) Catechol => 2-Hydroxymuconate semialdehyde. Catechol + Oxygen <=> 2-Hydroxymuconate semialdehyde (R00816, EC 1.13.11.2). Catalysed by catechol 2,3-dioxygenase: U875_01915.
(2) 2-Hydroxymuconate semialdehyde => 2-Hydroxymuconate. 2-Hydroxymuconate semialdehyde + NAD+ + H2O <=> 2-Hydroxymuconate + NADH + H+ (R02762, EC 1.2.1.85). Catalysed by aminomuconate-semialdehyde/2-hydroxymuconate-6-semialdehyde dehydrogenase: U875_01905, U875_06935, U875_20575.
(3) 2-Hydroxymuconate <=> gamma-Oxalocrotonate (R03966, EC 5.3.2.6). Catalysed by 4-oxalocrotonate tautomerase: U875_01880, U875_04530, U875_18225, U875_25640.
(4) gamma-Oxalocrotonate => 2-Hydroxy-2,4-pentadienoate. gamma-Oxalocrotonate <=> 2-Hydroxy-2,4-pentadienoate + CO2 (R02602, EC 4.1.1.77). Catalysed by 2-oxo-3-hexenedioate decarboxylase: U875_01885, U875_18215.
  Alternative to steps 2-4: 2-Hydroxymuconate semialdehyde => 2-Hydroxy-2,4-pentadienoate. 2-Hydroxy-2,4-pentadienoate + Formate <=> 2-Hydroxymuconate semialdehyde + H2O (R02604, EC 3.7.1.9). Catalysed by 2-hydroxymuconate-semialdehyde hydrolase: U875_01820.
(5) 2-Hydroxy-2,4-pentadienoate => 4-Hydroxy-2-oxopentanoate. 2-Hydroxy-2,4-pentadienoate + H2O <=> 4-Hydroxy-2-oxopentanoate (R02601, EC 4.2.1.80). Catalysed by 2-keto-4-pentenoate hydratase: U875_18220; 2-oxopent-4-enoate/cis-2-oxohex-4-enoate hydratase: U875_01900.
(6) 4-Hydroxy-2-oxopentanoate => Pyruvate + Acetaldehyde. Acetaldehyde + Pyruvate <=> 4-Hydroxy-2-oxopentanoate (R00750, EC 4.1.3.39). Catalysed by 4-hydroxy 2-oxovalerate aldolase: U875_05300, U875_16890; 4-hydroxy-2-oxovalerate/4-hydroxy-2-oxohexanoate aldolase: U875_01890.
(7) Acetaldehyde => Acetyl-CoA. Acetaldehyde + CoA + NAD+ <=> Acetyl-CoA + NADH + H+ (R00228, EC 1.2.1.10). Catalysed by acetaldehyde dehydrogenase: U875_05295, U875_16895; acetaldehyde/propanal dehydrogenase: U875_01895.
(8) New starting compound: 4-Methylcatechol => 2-Hydroxy-5-methyl-cis,cis-muconic semialdehyde. 4-Methylcatechol + Oxygen <=> 2-Hydroxy-5-methyl-cis,cis-muconic semialdehyde (R05295, EC 1.13.11.2). Catalysed by catechol 2,3-dioxygenase: U875_01915.
(9) 2-Hydroxy-5-methyl-cis,cis-muconic semialdehyde => 2-Hydroxy-5-methyl-cis,cis-muconate. 2-Hydroxy-5-methyl-cis,cis-muconic semialdehyde + NAD+ + H2O <=> 2-Hydroxy-5-methyl-cis,cis-muconate + NADH + H+ (R05353, EC 1.2.1.85). Catalysed by aminomuconate-semialdehyde/2-hydroxymuconate-6-semialdehyde dehydrogenase: U875_01905, U875_06935, U875_20575.
(10) 2-Hydroxy-5-methyl-cis,cis-muconate <=> 2-Oxo-5-methyl-cis-muconate (R05389, EC 5.3.2.6). Catalysed by 4-oxalocrotonate tautomerase: U875_01880, U875_04530, U875_18225, U875_25640.
(11) 2-Oxo-5-methyl-cis-muconate => 2-Hydroxy-cis-hex-2,4-dienoate. 2-Oxo-5-methyl-cis-muconate <=> 2-Hydroxy-cis-hex-2,4-dienoate + CO2 (R05374, EC 4.1.1.77). Catalysed by 2-oxo-3-hexenedioate decarboxylase: U875_01885, U875_18215.
  Alternative to steps 9-11: 2-Hydroxy-5-methyl-cis,cis-muconic semialdehyde => 2-Hydroxy-cis-hex-2,4-dienoate. 2-Hydroxy-5-methyl-cis,cis-muconic semialdehyde + H2O <=> Formate + 2-Hydroxy-cis-hex-2,4-dienoate (R05865, EC 3.7.1.9). Catalysed by 2-hydroxymuconate-semialdehyde hydrolase: U875_01820.
(12) 2-Hydroxy-cis-hex-2,4-dienoate => 4-Hydroxy-2-oxohexanoic acid. 2-Hydroxy-cis-hex-2,4-dienoate + H2O <=> 4-Hydroxy-2-oxohexanoic acid (R05864, EC 4.2.1.132). Catalysed by 2-oxopent-4-enoate/cis-2-oxohex-4-enoate hydratase: U875_01900.
(13) 4-Hydroxy-2-oxohexanoic acid => Pyruvate + Propanal. Propanal + Pyruvate <=> 4-Hydroxy-2-oxohexanoic acid (R05298, EC 4.1.3.43). Catalysed by 4-hydroxy-2-oxovalerate/4-hydroxy-2-oxohexanoate aldolase: U875_01890.
(14) Propanal => Propanoyl-CoA. Propanal + NAD+ + CoA <=> Propanoyl-CoA + NADH + H+ (R09097, EC 1.2.1.87). Catalysed by acetaldehyde/propanal dehydrogenase: U875_01895.

Benzene degradation, benzene => catechol (module M00548, complete in this genome):
(1) Benzene => Phenol. Benzene + Oxygen + NADH + H+ <=> Phenol + NAD+ + H2O (R10042, EC 1.14.13.244). Catalysed by phenol/toluene 2-monooxygenase (NADH) P3/A3: U875_01935; phenol/toluene 2-monooxygenase (NADH) P1/A1: U875_01945; phenol/toluene 2-monooxygenase (NADH) P2/A2: U875_01940; phenol/toluene 2-monooxygenase (NADH) P4/A4: U875_01930; phenol/toluene 2-monooxygenase (NADH) P5/A5: U875_01925; phenol/toluene 2-monooxygenase (NADH) P0/A0: U875_01950.
(2) Phenol => Catechol. Phenol + Oxygen + NADH + H+ <=> Catechol + NAD+ + H2O (R10043, EC 1.14.13.244). Catalysed by phenol/toluene 2-monooxygenase (NADH) P3/A3: U875_01935; phenol/toluene 2-monooxygenase (NADH) P1/A1: U875_01945; phenol/toluene 2-monooxygenase (NADH) P2/A2: U875_01940; phenol/toluene 2-monooxygenase (NADH) P4/A4: U875_01930; phenol/toluene 2-monooxygenase (NADH) P5/A5: U875_01925; phenol/toluene 2-monooxygenase (NADH) P0/A0: U875_01950.

Trans-cinnamate degradation, trans-cinnamate => acetyl-CoA (module M00545, partly present):
(1) trans-Cinnamate => cis-3-(3-Carboxyethenyl)-3,5-cyclohexadiene-1,2-diol. trans-Cinnamate + Oxygen + NADH + H+ <=> cis-3-(3-Carboxyethenyl)-3,5-cyclohexadiene-1,2-diol + NAD+ (R06783, EC 1.14.12.19). Catalysed by 3-phenylpropionate/trans-cinnamate dioxygenase ferredoxin reductase component: U875_10885; 3-phenylpropionate/trans-cinnamate dioxygenase ferredoxin component: U875_05005.
(2) cis-3-(3-Carboxyethenyl)-3,5-cyclohexadiene-1,2-diol => trans-2,3-Dihydroxycinnamate. Reaction R06785. No gene is listed for this step.
(3) From the substrate of step 1: trans-Cinnamate => trans-3-Hydroxycinnamate. Reaction R06781. No gene is listed for this step.
(4) trans-3-Hydroxycinnamate => trans-2,3-Dihydroxycinnamate. trans-3-Hydroxycinnamate + Oxygen + NADH + H+ <=> trans-2,3-Dihydroxycinnamate + H2O + NAD+ (R06787, EC 1.14.13.127). Catalysed by 3-(3-hydroxy-phenyl)propionate hydroxylase: U875_05840, U875_20200, U875_21900.
(5) trans-2,3-Dihydroxycinnamate => 2-Hydroxy-6-ketononatrienedioate. Reaction R06788. No gene is listed for this step.
(6) 2-Hydroxy-6-ketononatrienedioate => 2-Hydroxy-2,4-pentadienoate. Reaction R06789. No gene is listed for this step.
(7) 2-Hydroxy-2,4-pentadienoate => 4-Hydroxy-2-oxopentanoate. Reaction R02601 (U875_18220, U875_01900), as in step 5 of module M00569.
(8) 4-Hydroxy-2-oxopentanoate => Acetaldehyde. Reaction R00750 (U875_05300, U875_16890, U875_01890), as in step 6 of module M00569.
(9) Acetaldehyde => Acetyl-CoA. Reaction R00228 (U875_05295, U875_16895, U875_01895), as in step 7 of module M00569.

Toluene degradation, toluene => benzoate (module M00538, partly present):
(1) Toluene => Benzyl alcohol. Benzyl alcohol + 2 Oxidized ferredoxin + H2O <=> Toluene + Oxygen + 2 Reduced ferredoxin + 2 H+ (R02550, EC 1.14.13.-). Catalysed by toluene monooxygenase system protein A: U875_01875; toluene monooxygenase system protein B: U875_01870; toluene monooxygenase system ferredoxin subunit: U875_01865; toluene monooxygenase system protein D: U875_01860; toluene monooxygenase system protein E: U875_01855; toluene monooxygenase electron transfer component: U875_01850, U875_05305.
(2) Benzyl alcohol => Benzaldehyde. Reaction R01763. No gene is listed for this step.
(3) Benzaldehyde => Benzoate. Benzaldehyde + NAD+ + H2O <=> Benzoate + NADH + H+ (R01419, EC 1.2.1.28). Catalysed by benzaldehyde dehydrogenase (NAD): U875_22485.

Further reactions:
  p-Tolualdehyde => Toluate. p-Tolualdehyde + NADP+ + H2O <=> Toluate + NADPH + H+ (R05289, EC 1.2.1.28). Catalysed by benzaldehyde dehydrogenase (NAD): U875_22485.
  2-Methylbenzaldehyde => o-Toluate. 2-Methylbenzaldehyde + NADP+ + H2O <=> o-Toluate + NADPH + H+ (R05663, EC 1.2.1.28). Catalysed by benzaldehyde dehydrogenase (NAD): U875_22485.
  3-Methylbenzaldehyde => m-Methylbenzoate. 3-Methylbenzaldehyde + NADP+ + H2O <=> m-Methylbenzoate + NADPH + H+ (R05664, EC 1.2.1.28). Catalysed by benzaldehyde dehydrogenase (NAD): U875_22485.
  Naphthalene => cis-1,2-Dihydronaphthalene-1,2-diol. Naphthalene + Oxygen + NADH + H+ <=> cis-1,2-Dihydronaphthalene-1,2-diol + NAD+ (R02968, EC 1.14.12.12). Catalysed by naphthalene 1,2-dioxygenase ferredoxin component: U875_04305; naphthalene 1,2-dioxygenase ferredoxin reductase component: U875_04290.
  3,4-Dihydroxyphenylacetate => 2-Hydroxy-5-carboxymethylmuconate semialdehyde. 3,4-Dihydroxyphenylacetate + Oxygen <=> 2-Hydroxy-5-carboxymethylmuconate semialdehyde (R03303, EC 1.13.11.15). Catalysed by 3,4-dihydroxyphenylacetate 2,3-dioxygenase: U875_00135.
  2-Hydroxy-5-carboxymethylmuconate semialdehyde => 5-Carboxymethyl-2-hydroxymuconate. 2-Hydroxy-5-carboxymethylmuconate semialdehyde + NAD+ + H2O <=> 5-Carboxymethyl-2-hydroxymuconate + NADH + H+ (R04418, EC 1.2.1.60). Catalysed by 5-carboxymethyl-2-hydroxymuconic-semialdehyde dehydrogenase: U875_00130.
  2,3-Dihydroxy-p-cumate => 2-Hydroxy-3-carboxy-6-oxo-7-methylocta-2,4-dienoate. 2,3-Dihydroxy-p-cumate + Oxygen <=> 2-Hydroxy-3-carboxy-6-oxo-7-methylocta-2,4-dienoate (R05248, EC 1.13.11.-). Catalysed by 2,3-dihydroxy-p-cumate/2,3-dihydroxybenzoate 3,4-dioxygenase: U875_20520.
  2-Hydroxy-3-carboxy-6-oxo-7-methylocta-2,4-dienoate => 2-Hydroxy-6-oxo-7-methylocta-2,4-dienoate. 2-Hydroxy-3-carboxy-6-oxo-7-methylocta-2,4-dienoate <=> 2-Hydroxy-6-oxo-7-methylocta-2,4-dienoate + CO2 (R05377, EC 4.1.1.-). Catalysed by HCOMODA/2-hydroxy-3-carboxy-muconic semialdehyde decarboxylase: U875_20515.
  2-Oxo-2,3-dihydrofuran-5-acetate => 3-Oxoadipate. 2-Oxo-2,3-dihydrofuran-5-acetate + H2O <=> 3-Oxoadipate (R02991, EC 3.1.1.24). Catalysed by 3-oxoadipate enol-lactonase: U875_21525.
  2-Hydroxycyclohexane-1-carbonyl-CoA => 2-Oxocyclohexane-1-carbonyl-CoA. 2-Hydroxycyclohexane-1-carbonyl-CoA + NAD+ <=> 2-Oxocyclohexane-1-carbonyl-CoA + NADH + H+ (R05582, EC 1.1.1.-). Catalysed by 2-hydroxycyclohexanecarboxyl-CoA dehydrogenase: U875_05495.
  2-Oxocyclohexane-1-carbonyl-CoA => Pimeloyl-CoA. 2-Oxocyclohexane-1-carbonyl-CoA + H2O <=> Pimeloyl-CoA (R05592, EC 3.1.2.-). Catalysed by 2-ketocyclohexanecarboxyl-CoA hydrolase: U875_05500.
  3,4-Dihydroxybenzoate => 3-Carboxy-cis,cis-muconate. 3,4-Dihydroxybenzoate + Oxygen <=> 3-Carboxy-cis,cis-muconate (R01631, EC 1.13.11.3). Catalysed by protocatechuate 3,4-dioxygenase, alpha subunit: U875_18565; protocatechuate 3,4-dioxygenase, beta subunit: U875_18570.
  3-Carboxy-cis,cis-muconate => 2-Carboxy-2,5-dihydro-5-oxofuran-2-acetate. 2-Carboxy-2,5-dihydro-5-oxofuran-2-acetate <=> 3-Carboxy-cis,cis-muconate (R03307, EC 5.5.1.2). Catalysed by 3-carboxy-cis,cis-muconate cycloisomerase: U875_18560.
  2-Carboxy-2,5-dihydro-5-oxofuran-2-acetate => 2-Oxo-2,3-dihydrofuran-5-acetate. 2-Carboxy-2,5-dihydro-5-oxofuran-2-acetate <=> 2-Oxo-2,3-dihydrofuran-5-acetate + CO2 (R03470, EC 4.1.1.44). Catalysed by 4-carboxymuconolactone decarboxylase: U875_08065, U875_11920, U875_18555.
  4-Hydroxybenzoate => 3,4-Dihydroxybenzoate. 4-Hydroxybenzoate + Oxygen + NADPH + H+ <=> 3,4-Dihydroxybenzoate + NADP+ + H2O (R01298, EC 1.14.13.2). Catalysed by p-hydroxybenzoate 3-monooxygenase: U875_18540.
  2,3-Dihydroxytoluene => 2-Hydroxy-6-keto-2,4-heptadienoate. 2,3-Dihydroxytoluene + Oxygen <=> 2-Hydroxy-6-keto-2,4-heptadienoate (R04089, EC 1.13.11.2). Catalysed by catechol 2,3-dioxygenase: U875_01915.
  Toluene => o-Cresol. Toluene + Oxygen + NADH + H+ <=> o-Cresol + NAD+ + H2O (R03560, EC 1.14.13.243). Catalysed by phenol/toluene 2-monooxygenase (NADH) P3/A3: U875_01935; phenol/toluene 2-monooxygenase (NADH) P1/A1: U875_01945; phenol/toluene 2-monooxygenase (NADH) P2/A2: U875_01940; phenol/toluene 2-monooxygenase (NADH) P4/A4: U875_01930; phenol/toluene 2-monooxygenase (NADH) P5/A5: U875_01925; phenol/toluene 2-monooxygenase (NADH) P0/A0: U875_01950.
  o-Cresol => 2,3-Dihydroxytoluene. o-Cresol + Oxygen + NADH + H+ <=> 2,3-Dihydroxytoluene + NAD+ + H2O (R03608, EC 1.14.13.243). Catalysed by phenol/toluene 2-monooxygenase (NADH) P3/A3: U875_01935; phenol/toluene 2-monooxygenase (NADH) P1/A1: U875_01945; phenol/toluene 2-monooxygenase (NADH) P2/A2: U875_01940; phenol/toluene 2-monooxygenase (NADH) P4/A4: U875_01930; phenol/toluene 2-monooxygenase (NADH) P5/A5: U875_01925; phenol/toluene 2-monooxygenase (NADH) P0/A0: U875_01950.
  Toluene => 3-Cresol. Toluene + Oxygen + NADPH + H+ <=> 3-Cresol + NADP+ + H2O (R03562, EC 1.14.13.-). Catalysed by toluene monooxygenase system protein A: U875_01875; toluene monooxygenase system protein B: U875_01870; toluene monooxygenase system ferredoxin subunit: U875_01865; toluene monooxygenase system protein D: U875_01860; toluene monooxygenase system protein E: U875_01855; toluene monooxygenase electron transfer component: U875_01850, U875_05305.
  3-Hydroxybenzaldehyde => 3-Hydroxybenzoate. 3-Hydroxybenzaldehyde + NAD+ + H2O <=> 3-Hydroxybenzoate + NADH + H+ (R07667, EC 1.2.1.28). Catalysed by benzaldehyde dehydrogenase (NAD): U875_22485.
  Toluene => 4-Cresol. Toluene + NADH + H+ + Oxygen <=> 4-Cresol + NAD+ + H2O (R05666, EC 1.14.13.236). Catalysed by toluene monooxygenase system protein A: U875_01875; toluene monooxygenase system protein B: U875_01870; toluene monooxygenase system ferredoxin subunit: U875_01865; toluene monooxygenase system protein D: U875_01860; toluene monooxygenase system protein E: U875_01855; toluene monooxygenase electron transfer component: U875_01850, U875_05305.
  Phenol => 4-Hydroxybenzoate. 4-Hydroxybenzoate <=> Phenol + CO2 (R01238, EC 4.1.1.61). Catalysed by flavin prenyltransferase: U875_01200.
  4-Hydroxyphenylacetate => 3,4-Dihydroxyphenylacetate. 4-Hydroxyphenylacetate + Oxygen + NADH + H+ <=> 3,4-Dihydroxyphenylacetate + NAD+ + H2O (R02698, EC 1.14.14.9). Catalysed by 4-hydroxyphenylacetate 3-monooxygenase: U875_16245.
  3-Vinylcatechol => 2-Hydroxy-6-oxoocta-2,4,7-trienoate. 3-Vinylcatechol + Oxygen <=> 2-Hydroxy-6-oxoocta-2,4,7-trienoate (R05404, EC 1.13.11.2). Catalysed by catechol 2,3-dioxygenase: U875_01915.
  2-Hydroxy-6-oxoocta-2,4,7-trienoate => Acrylic acid + 2-Hydroxy-2,4-pentadienoate. 2-Hydroxy-6-oxoocta-2,4,7-trienoate + H2O <=> 2-Hydroxy-2,4-pentadienoate + Acrylic acid (R05362, EC 3.7.1.9). Catalysed by 2-hydroxymuconate-semialdehyde hydrolase: U875_01820.
  2-Chloromaleylacetate => 2-Maleylacetate. 2-Chloromaleylacetate + NADH <=> 2-Maleylacetate + NAD+ + Cl- (R05355, EC 1.3.1.32). Catalysed by maleylacetate reductase: U875_17310.
  3-(3-Hydroxyphenyl)propanoic acid => 3-(2,3-Dihydroxyphenyl)propanoate. 3-(3-Hydroxyphenyl)propanoic acid + Oxygen + NADH + H+ <=> 3-(2,3-Dihydroxyphenyl)propanoate + H2O + NAD+ (R06786, EC 1.14.13.127). Catalysed by 3-(3-hydroxy-phenyl)propionate hydroxylase: U875_05840, U875_20200, U875_21900.
  Phenylpropanoate => cis-3-(Carboxy-ethyl)-3,5-cyclo-hexadiene-1,2-diol. Phenylpropanoate + Oxygen + NADH + H+ <=> cis-3-(Carboxy-ethyl)-3,5-cyclo-hexadiene-1,2-diol + NAD+ (R06782, EC 1.14.12.19). Catalysed by 3-phenylpropionate/trans-cinnamate dioxygenase ferredoxin reductase component: U875_10885; 3-phenylpropionate/trans-cinnamate dioxygenase ferredoxin component: U875_05005.
  1-Methylnaphthalene => cis-1,2-Dihydroxy-1,2-dihydro-8-methylnaphthalene. 1-Methylnaphthalene + Oxygen + NADH + H+ <=> cis-1,2-Dihydroxy-1,2-dihydro-8-methylnaphthalene + NAD+ (R06909, EC 1.14.12.12). Catalysed by naphthalene 1,2-dioxygenase ferredoxin component: U875_04305; naphthalene 1,2-dioxygenase ferredoxin reductase component: U875_04290.
  1-Hydroxymethylnaphthalene => 1-Naphthaldehyde. 1-Hydroxymethylnaphthalene + NAD+ <=> 1-Naphthaldehyde + NADH + H+ (R06917, EC 1.1.1.1). Catalysed by S-(hydroxymethyl)glutathione dehydrogenase / alcohol dehydrogenase: U875_03120; alcohol dehydrogenase, propanol-preferring: U875_11695; alcohol dehydrogenase: U875_01025.
  (2-Naphthyl)methanol => 2-Naphthaldehyde. (2-Naphthyl)methanol + NAD+ <=> 2-Naphthaldehyde + NADH + H+ (R06927, EC 1.1.1.1). Catalysed by S-(hydroxymethyl)glutathione dehydrogenase / alcohol dehydrogenase: U875_03120; alcohol dehydrogenase, propanol-preferring: U875_11695; alcohol dehydrogenase: U875_01025.
  Nitrobenzene => Catechol. Nitrobenzene + Oxygen + NADH + H+ <=> Catechol + Nitrite + NAD+ (R07706, EC 1.14.12.23). Catalysed by naphthalene 1,2-dioxygenase ferredoxin component: U875_04305; naphthalene 1,2-dioxygenase ferredoxin reductase component: U875_04290.
  2-Bromomaleylacetate => 2-Maleylacetate. 2-Bromomaleylacetate + NADH + H+ <=> 2-Maleylacetate + NAD+ + Bromide (R07781, EC 1.3.1.32). Catalysed by maleylacetate reductase: U875_17310.
  2,4-Dinitrotoluene => 4-Methyl-5-nitrocatechol. 2,4-Dinitrotoluene + NADH + Oxygen + H+ <=> 4-Methyl-5-nitrocatechol + NAD+ + Nitrite (R09233, EC 1.14.12.24). Catalysed by naphthalene 1,2-dioxygenase ferredoxin component: U875_04305; naphthalene 1,2-dioxygenase ferredoxin reductase component: U875_04290.

Modules complete in this genome:
  Benzene degradation, benzene => catechol (M00548)
  Catechol meta-cleavage, catechol => acetyl-CoA / 4-methylcatechol => propanoyl-CoA (M00569)
